A KEGG organism pathway
Organism: kgo
Projected from a reference pathway through KEGG orthologs, so not all of it need apply to this organism.

Genes
  fliE (CEW81_00395): flagellar hook-basal body complex protein FliE [K02408]
  CEW81_09415: flagellar hook-basal body complex protein FliE [K02408]
  fliG (CEW81_00405): flagellar motor switch protein FliG [K02410]
  CEW81_09405: flagellar motor switch protein FliG [K02410]
  CEW81_09400: flagellar assembly protein FliH [K02411]
  fliI (CEW81_09395): flagellum-specific ATP synthase FliI [K02412; EC 7.4.2.8]
  fliJ (CEW81_09390): flagellar biosynthesis chaperone FliJ [K02413]
  CEW81_00570: flagellar biogenesis protein [K02415]
  fliN (CEW81_00380): flagellar motor switch protein FliN [K02417]
  CEW81_09360: flagellar motor switch protein FliN [K02417]
  fliO (CEW81_09355): flagellar biosynthetic protein FliO [K02418]
  fliP (CEW81_00375): flagellar biosynthetic protein FliP [K02419]
  fliR (CEW81_09340): flagellar biosynthetic protein FliR [K02421]
  CEW81_09770: flagellar protein FlhE [K03516]
  CEW81_15000: flagella basal body P-ring formation protein FlgA [K02386]
  CEW81_00465: flagella basal body P-ring formation protein FlgA [K02386]
  CEW81_00475: flagellar basal body rod protein FlgC [K02388]
  flgD (CEW81_00480): flagellar basal body rod modification protein [K02389]
  flgE (CEW81_00485): flagellar hook protein FlgE [K02390]
  flgG (CEW81_14970): flagellar basal-body rod protein FlgG [K02392]
  CEW81_00500: flagellar basal body L-ring protein [K02393]
  CEW81_14945: flagellar hook-associated protein FlgK [K02396]
  flgL (CEW81_00520): flagellar hook-associated protein 3 [K02397]
  CEW81_09455: flagellar filament capping protein FliD [K02407]
  fliS (CEW81_00555): flagellar export chaperone FliS [K02422]
  CEW81_09450: flagellar export chaperone FliS [K02422]
  CEW81_00585: putative lateral flagellar export/assembly protein LafU [K02557]
  motB (CEW81_09680): flagellar motor protein MotB [K02557]
  CEW81_15005: anti-sigma-28 factor FlgM [K02398]
  flgM (CEW81_00460): flagellar biosynthesis anti-sigma factor FlgM [K02398]
  CEW81_15010: flagellar biosynthesis protein FlgN [K02399]
  CEW81_00455: flagellar protein FlgN [K02399]
  CEW81_09475: cystine ABC transporter substrate-binding protein [K02424]
  CEW81_09665: flagellar transcriptional activator FlhD [K02403]
  CEW81_09670: transcriptional regulator FlhC [K02402]
  CEW81_00575: RNA polymerase sigma factor FliA [K02405]
  fliA (CEW81_09465): RNA polymerase sigma factor FliA [K02405]

Name of this pathway: Flagellar assembly - kgo
KEGG pathway kgo02040
Class: Cellular Processes > Cell motility
